Transport, Outer Membrane Porin in an organism or community that the file does not name
Subsystem of GCF_902166045.1 (pascalaldo/bigg_models_data), a genome-scale metabolic model of an organism or community that the file does not name. It holds 22 reactions and 2 genes.
The model file names no subsystems; reactions are grouped by the subsystem or pathway that their identifiers have in BiGG, VMH, KEGG or MetaCyc, so a group may be only a fragment of its pathway.

- CO2 [extracellular space] <-> CO2 [periplasm]. CO2 transport via diffusion (extracellular to periplasm), spontaneous (no gene). MetaNetX MNXR96810.
- Fe2+ [extracellular space] <-> Fe2+ [periplasm]. Iron (II) transport via diffusion (extracellular to periplasm), encoded by CLOINNGCF_902166045_10440. Rhea 28486, 28487; MetaNetX MNXR99505.
- H2O [extracellular space] <-> H2O [periplasm]. H2O transport via diffusion (extracellular to periplasm), spontaneous (no gene). Rhea 29667, 29668; MetaNetX MNXR98641.
- Magnesium [extracellular space] <-> Magnesium [periplasm]. Magnesium (Mg+2) transport via diffusion (extracellular to periplasm), encoded by CLOINNGCF_902166045_22210. Rhea 29827, 29828; MetaNetX MNXR101507.
- Ammonium [extracellular space] <-> Ammonium [periplasm]. Ammonia transport via diffusion (extracellular to periplasm), spontaneous (no gene). Rhea 28747, 28748; MetaNetX MNXR101950.
- O2 [extracellular space] <-> O2 [periplasm]. Oxygen transport via diffusion (extracellular to periplasm), spontaneous (no gene). MetaNetX MNXR102090.
Boundary reactions, extracellular space, both ways: Adenine; 2-Aminoethylphosphonate; N-Acetyl-D-glucosamine(anhydrous)N-Acetylmuramic acid; Cadmium; D-Fructose; D Galactosamine C6H13NO5; Beta D-Galactose; Hydrogen; Hypoxanthine; L-alanine-L-glutamate; 2(alpha-D-Mannosyl)-D-glycerate; D-Mannitol; Nitrite; L-Prolinylglycine; Putrescine; Selenate.